One subsystem of mcadre_results (LewisLabUCSD/iCHO3K), a genome-scale metabolic model of Homo sapiens: 7 reactions and 3 genes.

reaction | equation | compartment | EC | gene rule | PMID
pyridoxamine kinase | ATP + Pyridoxamine → ADP + H+ + Pyridoxamine 5'-phosphate | cytosol | 2.7.1.35 | PDXK | -
pyridoxamine 5'-phosphate oxidase | H2O + O2 + Pyridoxamine 5'-phosphate ⇌ Hydrogen peroxide + Ammonium + Pyridoxal 5'-phosphate | cytosol | - | PNPO | -
pyridoxine 5'-phosphate oxidase | O2 + Pyridoxine 5'-phosphate ⇌ Hydrogen peroxide + Pyridoxal 5'-phosphate | cytosol | - | PNPO | -
Pyridoxal 5-phosphate phosphatase | H2O + Pyridoxal 5'-phosphate → Phosphate + Pyridoxal | cytosol | 3.1.3.74 | PDXP | -
pyridoxal kinase | ATP + Pyridoxal → ADP + H+ + Pyridoxal 5'-phosphate | cytosol | 2.7.1.35 | PDXK | -
Pyridoxine 5-phosphate phosphatase | H2O + Pyridoxine 5'-phosphate → Phosphate + Pyridoxine | cytosol | 3.1.3.74 | PDXP | -
pyridoxine kinase | ATP + Pyridoxine → ADP + H+ + Pyridoxine 5'-phosphate | cytosol | 2.7.1.35 | PDXK | -

Subsystem: Vitamin B6 Metabolism